AGORA2 Escherichia coli DEC13B: Histidine metabolism
Organism: Escherichia coli DEC13B
16 reactions and 17 genes.

1. ATP phosphoribosyltransferase (ATPPRT), EC 2.4.2.17
   ATP + 5-Phospho-alpha-D-ribose 1-diphosphate → Diphosphate + 1-(5-Phosphoribosyl)-ATP  (cytosol)
   Genes: 868197.3.1952_1.peg

2. phosphoribosyl-ATP pyrophosphatase (PRATPP), EC 3.6.1.31
   Water + 1-(5-Phosphoribosyl)-ATP → proton + Diphosphate + 1-(5-Phosphoribosyl)-AMP  (cytosol)
   Genes: 868197.3.1959_5_4.peg

3. phosphoribosyl-AMP cyclohydrolase (PRAMPC), EC 3.5.4.19
   Water + 1-(5-Phosphoribosyl)-AMP → 1-(5-Phosphoribosyl)-5-[(5-phosphoribosylamino)methylideneamino]imidazole-4-carboxamide  (cytosol)
   Genes: 868197.3.1959_5_4.peg

4. 1-(5-phosphoribosyl)-5-[(5-phosphoribosylamino)methylideneamino)imidazole-4-carboxamide isomerase (PRMICI), EC 5.3.1.16
   1-(5-Phosphoribosyl)-5-[(5-phosphoribosylamino)methylideneamino]imidazole-4-carboxamide ⇌ 5-[(5-phospho-1-deoxyribulos-1-ylamino)methylideneamino]-1-(5-phosphoribosyl)imidazole-4-carboxamide  (cytosol)
   Genes: 868197.3.1957_6.peg

5. Imidazole-glycerol-3-phosphate synthase (IG3PS), EC 2.4.2.-
   L-glutamine + 5-[(5-phospho-1-deoxyribulos-1-ylamino)methylideneamino]-1-(5-phosphoribosyl)imidazole-4-carboxamide → 5-Amino-1-(5-Phospho-D-ribosyl)imidazole-4-carboxamide + D-erythro-1-(Imidazol-4-yl)glycerol 3-phosphate + L-glutamate + proton  (cytosol)
   Genes: 868197.3.1956_7.peg

6. imidazoleglycerol-phosphate dehydratase (IGPDH), EC 4.2.1.19
   D-erythro-1-(Imidazol-4-yl)glycerol 3-phosphate → Water + 3-(Imidazol-4-yl)-2-oxopropyl phosphate  (cytosol)
   Genes: 868197.3.1955_11_8.peg

7. Histidinol-phosphate aminotransferase (EC 2.6.1.9) (HSTPTr)
   2-Oxoglutarate + L-Histidinol phosphate ⇌ L-glutamate + 3-(Imidazol-4-yl)-2-oxopropyl phosphate  (cytosol)
   Genes: 868197.3.1954_9.peg

8. formimidoylglutamase (FGLU), EC 3.5.3.8
   N-Formimidoyl-L-glutamate + Water + proton → Formamide + L-glutamate  (cytosol)
   Genes: BE67_RS02205

9. histidinol-phosphatase (HISTP), EC 3.1.3.15
   Water + L-Histidinol phosphate → L-Histidinol + hydrogenphosphate  (cytosol)
   Genes: 868197.3.1955_11_8.peg

10. histidinol dehydrogenase (HISTD), EC 1.1.1.23
   Water + L-Histidinol + 2 Nicotinamide adenine dinucleotide → 3 proton + L-histidine + 2 Nicotinamide adenine dinucleotide - reduced  (cytosol)
   Genes: 868197.3.1953_15.peg

11. Histidine Decarboxylase (HISDC), EC 4.1.1.22, 4.1.1.28
   proton + L-histidine → Carbon dioxide + Histamine  (cytosol)
   Genes: BE67_RS02470 or WP_001005579.1

12. L-histidinol:NAD+ oxidoreductase (HISTDOX)
   L-Histidinol + Nicotinamide adenine dinucleotide ⇌ proton + L-Histidinal + Nicotinamide adenine dinucleotide - reduced  (cytosol)
   Genes: (BE67_RS12435 or WP_001413482.1) or (WP_001413482.1 or BE67_RS12435)

13. L-histidinal:NAD+ oxidoreductase (HISTLOX)
   Water + L-Histidinal + Nicotinamide adenine dinucleotide → 2 proton + L-histidine + Nicotinamide adenine dinucleotide - reduced  (cytosol)
   Genes: (BE67_RS12435 or WP_001413482.1) or (WP_001413482.1 or BE67_RS12435)

14. Imidazole Acetaldeyde Dehydrogenase (IMACTD), EC 1.2.1.3
   Water + imidazole-4-acetaldehyde + Nicotinamide adenine dinucleotide → 2 proton + imidazol-4-ylacetate + Nicotinamide adenine dinucleotide - reduced  (cytosol)
   Genes: WP_001075690.1 or WP_000153502.1 or WP_000183978.1

15. iad[c] amidohydrolase (INHINDH), EC 3.5.1.4
   Water + Indole-3-acetamide → indole-3-acetate + Ammonium  (cytosol)
   Genes: BE67_RS20430

16. N-Formyl-L-aspartate amidohydrolase (NFASPAH)
   Water + N-Formyl-L-aspartate ⇌ L-aspartate + Formate  (cytosol)
   Genes: BE67_RS13710

Genes: 868197.3.1952_1.peg, BE67_RS02205, BE67_RS02470, WP_001005579.1, 868197.3.1953_15.peg, BE67_RS12435, WP_001413482.1, 868197.3.1955_11_8.peg, 868197.3.1954_9.peg, 868197.3.1956_7.peg, WP_001075690.1, WP_000153502.1, WP_000183978.1, BE67_RS20430, BE67_RS13710, 868197.3.1959_5_4.peg, 868197.3.1957_6.peg